One subsystem of Path2Models BMID000000142568, a genome-scale metabolic model of Bacillus sp. JS: 22 reactions and 24 genes.
The model assigns no subsystems; reactions are grouped by the KEGG pathway of their KEGG reaction, so a group may be only a fragment of its pathway. Arrows are two-way because the pipeline did not curate directions.

1. Methylmalonyl-CoA epimerase, EC 5.1.99.1
   (R)-methylmalonyl-CoA(5-) <=> (S)-methylmalonyl-CoA(5-)  (intracellular)
   Genes: MY9_2412

2. Propanoyl-CoA:carbon-dioxide ligase (ADP-forming), EC 6.4.1.3
   H(+) + (S)-methylmalonyl-CoA(5-) + ADP + phosphate <=> ATP + bicarbonate + propionyl-CoA(4-)  (intracellular)
   Genes: MY9_2411

3. Acetyl-CoA:carbon-dioxide ligase (ADP-forming), EC 6.4.1.2
   H(+) + malonyl-CoA(5-) + ADP + phosphate <=> acetyl-CoA(4-) + ATP + bicarbonate  (intracellular)
   Genes: MY9_1991 or MY9_1992 or MY9_2456 or MY9_2457 or MY9_2914 or MY9_2915

4. Acetyl-CoA:acetyl-CoA C-acetyltransferase, EC 2.3.1.16, 2.3.1.9
   CoA + acetoacetyl-CoA(4-) <=> 2 acetyl-CoA(4-)  (intracellular)
   Genes: MY9_1137 or MY9_2435

5. 3-Oxopropanoate:NAD+ oxidoreductase (decarboxylating, CoA-acetylating), EC 1.2.1.-, 1.2.1.18, 1.2.1.27
   CoA + 3-oxopropanoate + NAD(+) <=> NADH(2-) + CO(2) + acetyl-CoA(4-)  (intracellular)
   Genes: MY9_4107

6. 3-Oxopropanoate:NADP+ oxidoreductase (decarboxylating, CoA-acetylating), EC 1.2.1.-, 1.2.1.18
   CO(2) + acetyl-CoA(4-) + NADPH <=> CoA + 3-oxopropanoate + NADP(+)  (intracellular)
   Genes: MY9_4107

7. beta-alanine:2-oxoglutarate aminotransferase, EC 2.6.1.19, 2.6.1.55
   3-oxopropanoate + L-glutamate <=> beta-alanine zwitterion + 2-oxoglutarate  (intracellular)
   Genes: MY9_0160 or MY9_0406

8. L-Alanine:3-oxopropanoate aminotransferase, EC 2.6.1.18
   3-oxopropanoate + L-alanine zwitterion <=> beta-alanine zwitterion + pyruvate  (intracellular)
   Genes: MY9_0160 or MY9_0406

9. (2S,3R)-3-hydroxybutane-1,2,3-tricarboxylate pyruvate-lyase (succinate-forming), EC 4.1.3.30
   pyruvate + succinate(2-) <=> (2S,3R)-3-hydroxybutane-1,2,3-tricarboxylate  (intracellular)
   Genes: MY9_2430

10. 3-oxopropanoate:NADP+ oxidoreductase (CoA-malonylating), EC 1.2.1.-, 1.2.1.18, 1.2.1.75
   H(+) + malonyl-CoA(5-) + NADPH <=> CoA + 3-oxopropanoate + NADP(+)  (intracellular)
   Genes: MY9_4107

11. Acetoacetyl-CoA:acetate CoA-transferase, EC 2.8.3.8
   acetoacetate + acetyl-CoA(4-) <=> acetoacetyl-CoA(4-) + acetate  (intracellular)
   Genes: MY9_2161

12. (S)-Methylmalonate semialdehyde:NAD+ oxidoreductase (CoA-propanoylating), EC 1.2.1.27
   CoA + NAD(+) + (S)-methylmalonate semialdehyde <=> NADH(2-) + CO(2) + propionyl-CoA(4-)  (intracellular)
   Genes: MY9_4107

13. 3-Oxopropanoate:NAD+ oxidoreductase (decarboxylating, CoA-acetylating), EC 1.2.1.18
   H(+) + NADH(2-) + (R)-methylmalonyl-CoA(5-) <=> CoA + NAD(+) + (S)-methylmalonate semialdehyde  (intracellular)
   Genes: MY9_4107

14. 2-Hydroxybutyrate:NAD+ oxidoreductase, EC 1.1.1.27
   H(+) + NADH(2-) + 2-oxobutanoate <=> 2-hydroxybutyrate + NAD(+)  (intracellular)
   Genes: MY9_0313

15. propanoyl-CoA:phosphate propanoyltransferase, EC 2.3.1.8, 2.3.1.n10
   CoA + propanoyl phosphate <=> propionyl-CoA(4-) + phosphate  (intracellular)
   Genes: MY9_3856

16. Propionyladenylate:CoA propionyltransferase, EC 6.2.1.1, 6.2.1.17
   H(+) + AMP + propionyl-CoA(4-) <=> CoA + propanoyl-AMP(1-)  (intracellular)
   Genes: MY9_2956 or MY9_2971

17. ATP:propanoate adenylyltransferase, EC 2.8.3.1, 6.2.1.1, 6.2.1.17
   H(+) + ATP + propionate <=> diphosphate(3-) + propanoyl-AMP(1-)  (intracellular)
   Genes: MY9_2956 or MY9_2971

18. glycerone-phosphate phosphate-lyase (methylglyoxal-forming), EC 4.2.3.3
   methylglyoxal + phosphate <=> glycerone phosphate  (intracellular)
   Genes: MY9_2253

19. 2-Hydroxybutane-1,2,3-tricarboxylate hydro-lyase, EC 4.2.1.79
   (2R,3S)-2-methylcitrate <=> (Z)-but-2-ene-1,2,3-tricarboxylate + H2O  (intracellular)
   Genes: MY9_2431

20. ATP:propanoate phosphotransferase, EC 2.7.2.1, 2.7.2.15
   ATP + propionate <=> propanoyl phosphate + ADP  (intracellular)
   Genes: MY9_2945

21. Succinate:CoA ligase (ADP-forming), EC 6.2.1.4, 6.2.1.5
   ADP + phosphate + succinyl-CoA(5-) <=> CoA + succinate(2-) + ATP  (intracellular)
   Genes: MY9_1755 or MY9_1756

22. Succinate:CoA ligase (GDP-forming), EC 6.2.1.4
   H(+) + CoA + succinate(2-) + GTP <=> GDP(2-) + phosphate + succinyl-CoA(5-)  (intracellular)
   Genes: MY9_1755 or MY9_1756

Genes: MY9_1755, MY9_1756, MY9_1137, MY9_2435, MY9_2412, MY9_2411, MY9_4107, MY9_0160, MY9_0406, MY9_2253, MY9_1991, MY9_1992, MY9_2456, MY9_2457, MY9_2914, MY9_2915, MY9_3856, MY9_2431, MY9_2956, MY9_2971, MY9_2945, MY9_2430, MY9_2161, MY9_0313

Subsystem: Propanoate metabolism